Cell wall biosynthesis in Blautia torques ERR1022357
Subsystem of AGORA2 Blautia torques ERR1022357, a genome-scale metabolic model of Blautia torques ERR1022357, version 2.01. It holds 28 reactions and 17 genes.

1. CDP-glycerol polyglycerophosphate glycerophosphotransferase (CDPGLYCGPT)
   N-Acetyl-beta-D-mannosaminyl-1,4-N-acetyl-D- glucosaminyldiphosphoundecaprenol + 45 CDPglycerol <-> 45 CMP + 45 proton + Prenol-45n teichoic acid  (cytosol)

2. D-alanine-polyphosphoribitol ligase (ALAPGPL)
   45 D-alanine + 45 ATP + Prenol-45n teichoic acid -> 45 AMP + 45 Water + 45 Diphosphate + Prenol-45n teichoic acid-alanine substituted  (cytosol)

3. Teichoic acid D-alanine substituted export (TECAAE)
   Peptidoglycan polymer (n-1 subunits) + Prenol-45n teichoic acid-alanine substituted <-> glycerol teichoic acid (n=45), linked, D-ala substituted + Undecaprenyl phosphate  (cytosol)
   Genes: ERR1022357.contigs.RAST.CDS.885 and unknown gene

4. UDP-N-acetylglucosamine:undecaprenylphosphate N-acetylglucosamine -1-phosphate transferase (ACGAMT), EC 2.7.8.33
   UDP-N-acetyl-alpha-D-glucosamine(2-) + Undecaprenyl phosphate -> UMP + Undecaprenyl diphospho N-acetyl-glucosamine  (cytosol)

5. Minor teichoic acid synthesis (n=30) (TECA4S)
   Water + 30 UDP-N-acetyl-D-galactosamine(2-) + 30 UDPglucose <-> minor teichoic acid (acetylgalactosamine glucose phosphate, n=30) + 30 UDP + 30 UMP  (cytosol)

6. phospho-N-acetylmuramoyl-pentapeptide-transferase (gamma-glutamate) (PAPPT2), EC 2.7.8.13
   UDP-N-acetylmuramoyl-L-alanyl-gamma-D-glutamyl-L-lysyl-D-alanyl-D-alanine + Undecaprenyl phosphate -> Undecaprenyl-diphospho-N-acetylmuramoyl-L-alanyl-gamma-D-glutamyl-L-lysyl-D-alanyl-D-alanine + UMP  (cytosol)
   Genes: ERR1022357.contigs.RAST.CDS.2765

7. UDP-N-acetylglucosamine-N-acetylmuramyl-(pentapeptide)pyrophosphoryl-undecaprenol N-acetylglucosamine transferase (UAGPT2), EC 2.4.1.227
   Undecaprenyl-diphospho-N-acetylmuramoyl-L-alanyl-gamma-D-glutamyl-L-lysyl-D-alanyl-D-alanine + UDP-N-acetyl-alpha-D-glucosamine(2-) -> proton + Undecaprenyl-diphospho-N-acetylmuramoyl-(N-acetylglucosamine)-L-alanyl-gamma-D-glutamyl-L-lysyl-D-alanyl-D-alanine + UDP  (cytosol)
   Genes: ERR1022357.contigs.RAST.CDS.1896

8. glutamine synthetase (uaaGgla) (GLNSP2), EC 6.3.1.2
   ATP + Ammonium + Undecaprenyl-diphospho-N-acetylmuramoyl-(N-acetylglucosamine)-L-alanyl-gamma-D-glutamyl-L-lysyl-D-alanyl-D-alanine -> ADP + proton + hydrogenphosphate + Undecaprenyl-diphospho-N-acetylmuramoyl-(N-acetylglucosamine)-L-alanyl-D-isoglutaminyl-L-lysyl-D-alanyl-D-alanine  (cytosol)
   Genes: ERR1022357.contigs.RAST.CDS.2642

9. phospho-N-acetylmuramoyl-pentapeptide-transferase (meso-2,6-diaminopimelate) (PAPPT3), EC 2.7.8.13
   Undecaprenyl phosphate + UDP-N-acetylmuramoyl-L-alanyl-D-glutamyl-meso-2,6-diaminopimeloyl-D-alanyl-D-alanine -> Undecaprenyl-diphospho-N-acetylmuramoyl-L-alanyl-D-glutamyl-meso-2,6-diaminopimeloyl-D-alanyl-D-alanine + UMP  (cytosol)
   Genes: ERR1022357.contigs.RAST.CDS.2765

10. UDP-N-acetylglucosamine-N-acetylmuramyl-(pentapeptide)pyrophosphoryl-undecaprenol N-acetylglucosamine transferase (UAGPT3), EC 2.4.1.227
   UDP-N-acetyl-alpha-D-glucosamine(2-) + Undecaprenyl-diphospho-N-acetylmuramoyl-L-alanyl-D-glutamyl-meso-2,6-diaminopimeloyl-D-alanyl-D-alanine -> proton + Undecaprenyl-diphospho-N-acetylmuramoyl-(N-acetylglucosamine)-L-ala-D-glu-meso-2,6-diaminopimeloyl-D-ala-D-ala + UDP  (cytosol)
   Genes: ERR1022357.contigs.RAST.CDS.1896

11. glutamine synthetase (uaagmda) (GLNSP3), EC 6.3.1.2
   ATP + Ammonium + Undecaprenyl-diphospho-N-acetylmuramoyl-(N-acetylglucosamine)-L-ala-D-glu-meso-2,6-diaminopimeloyl-D-ala-D-ala -> ADP + proton + hydrogenphosphate + Undecaprenyl-diphospho-N-acetylmuramoyl-(N-acetylglucosamine)-L-alanyl-D-glutaminyl-meso-2,6-diaminopimeloyl-D-alanyl-D-alanine  (cytosol)
   Genes: ERR1022357.contigs.RAST.CDS.2642

12. Peptidoglycan subunit synthesis (PEPGLY)
   Peptidoglycan polymer (n-1 subunits) + proton + Undecaprenyl-diphospho-N-acetylmuramoyl-(N-acetylglucosamine)-L-ala-D-glu-meso-2,6-diaminopimeloyl-D-ala-D-ala -> Peptidoglycan polymer (n subunits) + Carbon dioxide + Undecaprenyl diphosphate  (cytosol)
   Genes: ERR1022357.contigs.RAST.CDS.65 or ERR1022357.contigs.RAST.CDS.2790

13. undecaprenyl-diphosphatase (UDCPDP), EC 3.6.1.27
   Water + Undecaprenyl diphosphate -> proton + hydrogenphosphate + Undecaprenyl phosphate  (cytosol)
   Genes: ERR1022357.contigs.RAST.CDS.1977

14. Teichoic acid glucose substituted export (TECAGE)
   Peptidoglycan polymer (n-1 subunits) + Prenol-45n teichoic acid-glucose substituted <-> glycerol teichoic acid (n=45), linked, glucose substituted + Undecaprenyl phosphate  (cytosol)
   Genes: unknown gene and ERR1022357.contigs.RAST.CDS.885

15. Teichoic acid unsubstituted export (TECAUE)
   Peptidoglycan polymer (n-1 subunits) + Prenol-45n teichoic acid <-> glycerol teichoic acid (n=45), linked, unsubstituted + Undecaprenyl phosphate  (cytosol)
   Genes: ERR1022357.contigs.RAST.CDS.885 and unknown gene

16. Polyglycerol-phosphate alpha-glucosyltransferase (PGPGT)
   Prenol-45n teichoic acid + 45 UDPglucose <-> 45 proton + Prenol-45n teichoic acid-glucose substituted + 45 UDP  (cytosol)

17. glucosamine-1-phosphate N-acetyltransferase (G1PACT), EC 2.3.1.157
   Acetyl-CoA + D-Glucosamine 1-phosphate -> N-Acetyl-D-glucosamine 1-phosphate + Coenzyme A + proton  (cytosol)
   Genes: ERR1022357.contigs.RAST.CDS.1790 and unknown gene

18. glutamine synthetase (uaaAgld) (GLNSP1), EC 6.3.1.2
   ATP + Ammonium + Undecaprenyl-diphospho-N-acetylmuramoyl-(N-acetylglucosamine)-L-alanyl-D-glutamyl-L-lysyl-D-alanyl-D-alanine -> ADP + proton + hydrogenphosphate + Undecaprenyl-diphospho-N-acetylmuramoyl-(N-acetylglucosamine)-L-alanyl-D-glutaminyl-L-lysyl-D-alanyl-D-alanine  (cytosol)
   Genes: ERR1022357.contigs.RAST.CDS.2642

19. Hexadecanoyl(palmitoyl)-glycerol-3-phosphate O-acyltransferase (HDG3PACT)
   Glycerol 3-phosphate + fa6coa,Iso-C16:0 CoA Isohexadecanoyl-CoA <-> 1-hexadecanoyl-sn-glycerol 3-phosphate + Coenzyme A  (cytosol)
   Genes: ERR1022357.contigs.RAST.CDS.2373 and ERR1022357.contigs.RAST.CDS.591

20. phosphoglucosamine mutase (PGAMT), EC 5.4.2.10
   D-Glucosamine 1-phosphate <-> D-Glucosamine 6-phosphate  (cytosol)
   Genes: ERR1022357.contigs.RAST.CDS.1357 or ERR1022357.contigs.RAST.CDS.766

21. Stearoyl-glycerol-3-phosphate O-acyltransferase (SGAT)
   Glycerol 3-phosphate + Stearoyl-CoA (n-C18:0CoA) -> 1-octadecanoyl-sn-glycerol 3-phosphate + Coenzyme A  (cytosol)
   Genes: ERR1022357.contigs.RAST.CDS.591 and ERR1022357.contigs.RAST.CDS.2373

22. Tetradecanoyl-CoA(myristoyl)-glycerol-3-phosphate O-acyltransferase (TDG3PACT)
   Glycerol 3-phosphate + Tetradecanoyl-CoA (n-C14:0CoA) <-> 1-tetradecanoyl-sn-glycerol 3-phosphate + Coenzyme A  (cytosol)
   Genes: ERR1022357.contigs.RAST.CDS.591 and ERR1022357.contigs.RAST.CDS.2373

23. UDP-N-acetylenolpyruvoylglucosamine reductase (UAPGR), EC 1.1.1.158
   proton + Nicotinamide adenine dinucleotide phosphate - reduced + UDP-N-acetyl-3-O-(1-carboxyvinyl)-D-glucosamine -> Nicotinamide adenine dinucleotide phosphate + UDP-N-acetylmuramate  (cytosol)
   Genes: ERR1022357.contigs.RAST.CDS.354

24. UDP-N-acetylmuramoyl-L-alanine synthetase (UAMAS), EC 6.3.2.8
   L-alanine + ATP + UDP-N-acetylmuramate -> ADP + proton + hydrogenphosphate + UDP-N-acetylmuramoyl-L-alanine  (cytosol)
   Genes: ERR1022357.contigs.RAST.CDS.1497

25. UDP-N-acetylmuramoyl-L-alanyl-D-glutamate synthetase (UAMAGS), EC 6.3.2.9
   ATP + D-Glutamate + UDP-N-acetylmuramoyl-L-alanine -> ADP + proton + hydrogenphosphate + UDP-N-acetylmuramoyl-L-alanyl-D-glutamate  (cytosol)
   Genes: ERR1022357.contigs.RAST.CDS.2766

26. UDP-N-acetylmuramoyl-L-alanyl-D-glutamyl-meso-2,6-diaminopimelate synthetase (UAAGDS), EC 6.3.2.13
   meso-2,6-Diaminoheptanedioate + ATP + UDP-N-acetylmuramoyl-L-alanyl-D-glutamate -> ADP + proton + hydrogenphosphate + UDP-N-acetylmuramoyl-L-alanyl-D-gamma-glutamyl-meso-2,6-diaminopimelate  (cytosol)
   Genes: ERR1022357.contigs.RAST.CDS.1952

27. UDP-N-acetylmuramoyl-L-alanyl-D-glutamyl-meso-2,6-diaminopimeloyl-D-alanyl-D-alanine synthetase (UGMDDS), EC 6.3.2.15
   D-Alanyl-D-alanine + ATP + UDP-N-acetylmuramoyl-L-alanyl-D-gamma-glutamyl-meso-2,6-diaminopimelate -> ADP + proton + hydrogenphosphate + UDP-N-acetylmuramoyl-L-alanyl-D-glutamyl-meso-2,6-diaminopimeloyl-D-alanyl-D-alanine  (cytosol)

28. Undecaprenyl diphosphate synthase (UDCPDPS), EC 2.5.1.31
   Farnesyl diphosphate + 8 Isopentenyl diphosphate -> 8 Diphosphate + Undecaprenyl diphosphate  (cytosol)
   Genes: ERR1022357.contigs.RAST.CDS.606